180295.0 (lanl/friendlyNets): Glycerolipid metabolism
Organism: Atopostipes suicloacalis
3 reactions and 6 genes.
The model file names no subsystems; reactions are grouped by the subsystem or pathway that their identifiers have in BiGG, VMH, KEGG or MetaCyc, so a group may be only a fragment of its pathway.

1. glycerol:NAD+ 2-oxidoreductase, EC 1.1.1.6
   NAD + Glycerol <=> Glycerone + NADH + H+  (cytosol)
   Genes: SHE34494.1

2. ATP:glycerol 3-phosphotransferase, EC 2.7.1.30
   ATP + Glycerol => ADP + H+ + Glycerol-3-phosphate  (cytosol)
   Genes: SHE34558.1 or SHE89179.1

3. Glycerol:NAD+ oxidoreductase, EC 1.1.1.-, 1.1.1.1, 1.1.1.21
   NAD + Glycerol <=> NADH + H+ + D-Glyceraldehyde  (cytosol)
   Genes: SHE67256.1 or SHE98644.1 or SHE34329.1